B_thetaiotaomicron_VPI5482 (cumbof/muODE): L-histidine degradation II
Organism: an organism or community that the file does not name
3 reactions and 3 genes.

1. L-histidine ammonia-lyase (urocanate-forming) (rxn00867_c0), EC 4.3.1.3
   L-Histidine => NH3 + Urocanate  (cytosol)
   Genes: NC_004663_1_2743 or NC_004663_1_2745
   KEGG R01168; MetaNetX MNXR100639

2. 4,5-Dihydro-4-oxo-5-imidazolepropanoate hydro-lyase (rxn02085_c0), EC 4.2.1.49
   H2O + Urocanate => H+ + 4-Imidazolone-5-propanoate  (cytosol)
   Genes: NC_004663_1_2747
   KEGG R02914; MetaNetX MNXR105150

3. 4-imidazolone-5-propanoate amidohydrolase (rxn01642_c0), EC 3.5.2.7
   H+ + H2O + 4-Imidazolone-5-propanoate => N-Formimino-L-glutamate  (cytosol)
   Genes: NC_004663_1_2745
   KEGG R02288; MetaNetX MNXR100896

Genes: NC_004663_1_2743, NC_004663_1_2745, NC_004663_1_2747